beta-Alanine metabolism in Runella slithyformis DSM 19594
Subsystem of KBase model GCF_000218895.1, a genome-scale metabolic model of Runella slithyformis DSM 19594. It holds 4 reactions and 10 genes.
The model file names no subsystems; reactions are grouped by the subsystem or pathway that their identifiers have in BiGG, VMH, KEGG or MetaCyc, so a group may be only a fragment of its pathway.

1. 3-Hydroxypropionyl-CoA hydro-lyase, EC 4.2.1.116, 4.2.1.17
   3-Hydroxypropanoyl-CoA <=> H2O + Acrylyl-CoA  (cytosol)
   Genes: RUNSL_RS11015 and RUNSL_RS27425 and RUNSL_RS21200 and RUNSL_RS02555
   KEGG R03045

2. L-aspartate 1-carboxy-lyase (beta-alanine-forming), EC 4.1.1.11, 4.1.1.15
   L-Aspartate + H+ => CO2 + beta-Alanine  (cytosol)
   Genes: RUNSL_RS04560
   KEGG R00489

3. 3-aminopropanal:NAD+ oxidoreductase, EC 1.2.1.-, 1.2.1.19, 1.2.1.3
   NADH + 2 H+ + beta-Alanine <=> H2O + NAD + 3-Aminopropanal  (cytosol)
   Genes: RUNSL_RS12805 and RUNSL_RS13805 and RUNSL_RS23800 and RUNSL_RS11905
   KEGG R00904

4. (R)-Pantoate:beta-alanine ligase (AMP-forming), EC 6.3.2.1
   ATP + beta-Alanine + Pantoate => PPi + AMP + 2 H+ + PAN  (cytosol)
   Genes: RUNSL_RS04555
   KEGG R02473

Genes: RUNSL_RS11015, RUNSL_RS27425, RUNSL_RS21200, RUNSL_RS02555, RUNSL_RS04560, RUNSL_RS12805, RUNSL_RS13805, RUNSL_RS23800, RUNSL_RS11905, RUNSL_RS04555